AGORA2 Escherichia coli 55989: Zeatin biosynthesis
Organism: Escherichia coli 55989
3 reactions and 3 genes.

1. 2-Isopentenyl-diphosphate:ATP delta2-isopentenyltransferase (2IPDPIPT)
   ATP + Dimethylallyl diphosphate + H+ ⇌ Isopentenyladenosine-5-triphosphate + Diphosphate  (cytosol)
   Genes: WP_000764731.1 or EC55989_RS18430

2. O-Acetyl-L-serine acetate-lyase (adding N6-substituted adenine) (ASAL)
   O-Acetyl-L-serine + trans-Zeatin ⇌ Acetate + H+ + Lupinate  (cytosol)
   Genes: WP_001082240.1

3. 2-Isopentenyl-diphosphate:ADP delta2-isopentenyltransferase (IPDPIPT)
   ADP + Dimethylallyl diphosphate + H+ ⇌ Isopnetenyladenosine-5-diphosphate + Diphosphate  (cytosol)
   Genes: EC55989_RS18430 or WP_000764731.1